A KEGG organism pathway
Organism: Wolbachia endosymbiont of Drosophila santomea (Prokaryotes > Bacteria > Alphaproteobacteria > Wolbachia)
Genes are placed on KEGG's reference pathway by orthology. The organism may not use every step.
Only part of this genome's gene assignments is listed here.

[Reactions]
- Succinate + Quinone => Fumarate + Hydroquinone. Quinone + Succinate <=> Hydroquinone + Fumarate (R02164, EC 1.3.5.1). Catalysed by succinate dehydrogenase flavoprotein subunit: sdhA (wSan_03360); succinate dehydrogenase iron-sulfur subunit: sdhB (wSan_04710); succinate dehydrogenase cytochrome b subunit: sdhC (wSan_11550); succinate dehydrogenase membrane anchor subunit: sdhD (wSan_11560).
- Ubiquinone + NADH + H+ => Ubiquinol + NAD+. Ubiquinone + NADH + H+ + 4 H+ <=> Ubiquinol + NAD+ + 4 H+ (R11945, EC 7.1.1.2). Catalysed by NADH-quinone oxidoreductase subunit A: nuoA (wSan_08110); NADH-quinone oxidoreductase subunit B: nuoB (wSan_08100); NADH-quinone oxidoreductase subunit C: nuoC (wSan_08090); NADH-quinone oxidoreductase subunit D: nuoD (wSan_11220); NADH-quinone oxidoreductase subunit E: nuoE (wSan_04780); NADH-quinone oxidoreductase subunit F: nuoF (wSan_06820); NADH-quinone oxidoreductase subunit G: nuoG (wSan_01370); NADH-quinone oxidoreductase subunit H: nuoH (wSan_01360); NADH-quinone oxidoreductase subunit I: nuoI (wSan_06860); NADH-quinone oxidoreductase subunit J: nuoJ (wSan_06340); NADH-quinone oxidoreductase subunit K: nuoK (wSan_06350); NADH-quinone oxidoreductase subunit L: nuoL (wSan_06360); NADH-quinone oxidoreductase subunit M: nuoM (wSan_06370); NADH-quinone oxidoreductase subunit N: nuoN (wSan_06380).

[Other genes on the map]
- petA (wSan_08530): Ubiquinol-cytochrome c reductase iron-sulfur subunit [K00411; EC 7.1.1.8]
- petB (wSan_07640): ubiquinol-cytochrome c reductase cytochrome b subunit [K00412]
- petC (wSan_07630): ubiquinol-cytochrome c reductase cytochrome c1 subunit [K00413]
- cydA (wSan_04830): Cytochrome d ubiquinol oxidase, subunit I [K00425; EC 7.1.1.7]
- cydB (wSan_04840): Cytochrome d ubiquinol oxidase, subunit II [K00426; EC 7.1.1.7]
- ppa (wSan_11910): Inorganic pyrophosphatase [K01507; EC 3.6.1.1]
- atpB (wSan_03270): F-type H+-transporting ATPase subunit a [K02108]
- wSan_03290: ATP synthase subunit b', putative [K02109]
- atpE (wSan_03280): F-type H+-transporting ATPase subunit c [K02110]
- atpA (wSan_04020): ATP synthase subunit alpha [K02111; EC 7.1.2.2, 7.2.2.1]
- atpD (wSan_01700): ATP synthase subunit beta [K02112; EC 7.1.2.2, 7.2.2.1]
- atpH (wSan_04030): F-type H+-transporting ATPase subunit delta [K02113]
- atpC (wSan_01710): F-type H+-transporting ATPase subunit epsilon [K02114]
- atpG (wSan_11650): F-type H+-transporting ATPase subunit gamma [K02115]
- ctaB (wSan_02260): Protoheme IX farnesyltransferase [K02257; EC 2.5.1.141]
- ctaG (wSan_06200): cytochrome c oxidase assembly protein subunit 11 [K02258]
- ctaA (wSan_03320): Heme A synthase [K02259; EC 1.17.99.9]
- coxA (wSan_02250): Cytochrome c oxidase, subunit I [K02274; EC 7.1.1.9]
- coxB (wSan_02240): Cytochrome c oxidase, subunit II [K02275; EC 7.1.1.9]
- coxC (wSan_01200): Cytochrome c oxidase, subunit III [K02276; EC 7.1.1.9]
- wSan_05390: Cytochrome c family protein [K08738]

The pathway described above: Oxidative phosphorylation - Wolbachia endosymbiont of Drosophila santomea
KEGG pathway wer00190
Class: Metabolism > Energy metabolism

[Modules complete in this genome]
- NADH:quinone oxidoreductase, prokaryotes (M00144)
- Succinate dehydrogenase, prokaryotes (M00149)
- Cytochrome bc1 complex respiratory unit (M00151)
- Cytochrome c oxidase, prokaryotes (M00155)
- F-type ATPase, prokaryotes and chloroplasts (M00157)
